Citrate cycle (TCA cycle) in Chlamydia trachomatis serovar E (strain E/150)
Subsystem of Path2Models BMID000000142286, a genome-scale metabolic model of Chlamydia trachomatis serovar E (strain E/150). It holds 21 reactions and 19 genes.
The model assigns no subsystems; reactions are grouped by the KEGG pathway of their KEGG reaction, so a group may be only a fragment of its pathway. Arrows are two-way because the pipeline did not curate directions.

1. oxalosuccinate carboxy-lyase (2-oxoglutarate-forming), EC 1.1.1.41, 1.1.1.42, 4.1.1.-
   H(+) + oxalatosuccinate(3-) <=> CO(2) + 2-oxoglutarate  (intracellular)

2. R00621, EC 1.2.4.2
   2 H(+) + 2-oxoglutarate + Thiamine diphosphate <=> CO(2) + 3-Carboxy-1-hydroxypropyl-ThPP  (intracellular)
   Genes: E150_00290 or E150_00295 or E150_02095 or E150_02940

3. R03316, EC 1.2.4.2
   [Dihydrolipoyllysine-residue succinyltransferase] S-succinyldihydrolipoyllysine + Thiamine diphosphate <=> 3-Carboxy-1-hydroxypropyl-ThPP + Enzyme N6-(lipoyl)lysine  (intracellular)
   Genes: E150_00290 or E150_00295 or E150_02095 or E150_02940

4. R03270, EC 1.2.4.1
   H(+) + [Dihydrolipoyllysine-residue acetyltransferase] S-acetyldihydrolipoyllysine + Thiamine diphosphate <=> 2-Hydroxyethyl-ThPP + Enzyme N6-(lipoyl)lysine  (intracellular)
   Genes: E150_01275 or E150_01280 or E150_01285 or E150_02940

5. pyruvate:thiamin diphosphate acetaldehydetransferase (decarboxylating), EC 1.2.4.1, 2.2.1.6, 4.1.1.1
   H(+) + H(+) + pyruvate + Thiamine diphosphate <=> CO(2) + 2-Hydroxyethyl-ThPP  (intracellular)
   Genes: E150_01275 or E150_01280 or E150_01285 or E150_02940 or MetaCyc_GJU4_259_MONOMER or MetaCyc_GJU4_260_MONOMER or MetaCyc_GJU4_261_MONOMER

6. GTP:oxaloacetate carboxy-lyase (adding GTP;phosphoenolpyruvate-forming), EC 4.1.1.32
   H(+) + oxaloacetate + GTP <=> CO(2) + GDP(2-) + phosphoenolpyruvate  (intracellular)
   Genes: E150_03780 or MetaCyc_GJU4_751_MONOMER

7. ITP:oxaloacetate carboxy-lyase (adding ITP; phosphoenolpyruvate-forming), EC 4.1.1.32, 4.1.1.49
   H(+) + CO(2) + phosphoenolpyruvate + IDP <=> ITP(3-) + oxaloacetate  (intracellular)
   Genes: E150_03780

8. Succinate:CoA ligase (IDP-forming), EC 6.2.1.4
   H(+) + phosphate + IDP + succinyl-CoA(5-) <=> CoA + succinate(2-) + ITP(3-)  (intracellular)
   Genes: E150_04405 or E150_04410

9. Succinate:CoA ligase (ADP-forming), EC 6.2.1.4, 6.2.1.5
   ADP + phosphate + succinyl-CoA(5-) <=> CoA + succinate(2-) + ATP  (intracellular)
   Genes: E150_04405 or E150_04410

10. Succinate:CoA ligase (GDP-forming), EC 6.2.1.4
   H(+) + CoA + succinate(2-) + GTP <=> GDP(2-) + phosphate + succinyl-CoA(5-)  (intracellular)
   Genes: E150_04405 or E150_04410

11. succinyl-CoA:enzyme N6-(dihydrolipoyl)lysine S-succinyltransferase, EC 2.3.1.61
   dihydrolipoylprotein + succinyl-CoA(5-) <=> CoA + [Dihydrolipoyllysine-residue succinyltransferase] S-succinyldihydrolipoyllysine  (intracellular)
   Genes: E150_00295 or E150_02095 or E150_00290 or E150_02940

12. 2-oxoglutarate:ferredoxin oxidoreductase (decarboxylating), EC 1.2.7.3
   2 H(+) + CO(2) + 2 reduced ferredoxin + succinyl-CoA(5-) <=> CoA + 2 oxidized ferredoxin + 2-oxoglutarate  (intracellular)
   Genes: E150_00290 or E150_00295 or E150_02095 or E150_02940

13. pyruvate:ferredoxin 2-oxidoreductase (CoA-acetylating), EC 1.2.7.-, 1.2.7.1
   H(+) + CO(2) + reduced ferredoxin + acetyl-CoA(4-) <=> CoA + oxidized ferredoxin + pyruvate  (intracellular)
   Genes: E150_01275 or E150_01280 or E150_01285 or E150_02940

14. Succinate:ubiquinone oxidoreductase, EC 1.3.5.1
   succinate(2-) + Ubiquinone <=> Ubiquinol + fumarate(2-)  (intracellular)
   Genes: E150_03120 or E150_03135

15. (S)-malate hydro-lyase (fumarate-forming), EC 4.2.1.2
   H2O + fumarate(2-) <=> (S)-malate  (intracellular)
   Genes: E150_04590

16. (S)-malate:NAD+ oxidoreductase, EC 1.1.1.299, 1.1.1.37, 1.1.1.38
   H(+) + NADH(2-) + oxaloacetate <=> NAD(+) + (S)-malate  (intracellular)
   Genes: E150_01980

17. enzyme N6-(dihydrolipoyl)lysine:NAD+ oxidoreductase, EC 1.8.1.4
   H(+) + NADH(2-) + Enzyme N6-(lipoyl)lysine <=> dihydrolipoylprotein + NAD(+)  (intracellular)
   Genes: E150_02940 or E150_00290 or E150_00295 or E150_02095 or E150_01785 or E150_01275 or E150_01280 or E150_01285

18. acetyl-CoA:enzyme N6-(dihydrolipoyl)lysine S-acetyltransferase, EC 2.3.1.12
   dihydrolipoylprotein + acetyl-CoA(4-) <=> CoA + [Dihydrolipoyllysine-residue acetyltransferase] S-acetyldihydrolipoyllysine  (intracellular)
   Genes: E150_01285 or E150_01275 or E150_01280 or E150_02940

19. ATP:oxaloacetate carboxy-lyase (transphosphorylating;phosphoenolpyruvate-forming), EC 4.1.1.49
   CO(2) + ADP + phosphoenolpyruvate <=> ATP + oxaloacetate  (intracellular)
   Genes: E150_03780 or MetaCyc_GJU4_751_MONOMER

20. acetyl-CoA:oxaloacetate C-acetyltransferase (thioester-hydrolysing), EC 2.3.3.1, 2.3.3.3, 4.1.3.7
   H2O + acetyl-CoA(4-) + oxaloacetate <=> H(+) + CoA + citrate  (intracellular)

21. citrate hydro-lyase (cis-aconitate-forming), EC 4.2.1.3, 4.2.1.4
   H2O + cis-aconitate(3-) <=> citrate  (intracellular)